One subsystem of SGB_006 (petemeng/metagenomics-best-practices), a genome-scale metabolic model of an organism or community that the file does not name: 81 reactions and 17 genes.

1. Dodecanoyl-[acyl-carrier protein]:malonyl-CoA C-acyltransferase(decarboxylating, oxoacyl- and enoyl-reducing), EC 2.3.1.85, 2.3.1.86
   H+ + NADH + (2E)-Dodecenoyl-[acp] => NAD + Dodecanoyl-ACP  (cytosol)
   Genes: SGB_006__k141_14574_10 or SGB_006__k141_26827_2 or SGB_006__k141_30010_7 or SGB_006__k141_45418_13 or SGB_006__k141_46508_5

2. dodecanoyl-[acyl-carrier-protein]:malonyl-[acyl-carrier-protein] C-acyltransferase (decarboxylating), EC 2.3.1.179, 2.3.1.41
   H+ + Dodecanoyl-ACP + Malonyl-acyl-carrierprotein- => CO2 + 3-oxotetradecanoyl-acp + ACP  (cytosol)
   Genes: SGB_006__k141_13347_2 or SGB_006__k141_14574_10 or SGB_006__k141_26827_2 or SGB_006__k141_29131_1 or SGB_006__k141_30010_7 or SGB_006__k141_38698_2 or SGB_006__k141_39904_1 or SGB_006__k141_45418_13 or SGB_006__k141_46508_5 or SGB_006__k141_48981_3

3. (3R)-3-Hydroxytetradecanoyl-[acyl-carrier-protein]:NADP+ oxidoreductase, EC 2.3.1.85, 2.3.1.86
   NADP + HMA <=> H+ + NADPH + 3-oxotetradecanoyl-acp  (cytosol)
   Genes: SGB_006__k141_14574_10 or SGB_006__k141_26827_2 or SGB_006__k141_29131_2 or SGB_006__k141_30010_7 or SGB_006__k141_45418_13 or SGB_006__k141_46508_5 or SGB_006__k141_48981_1

4. Dodecanoyl-[acyl-carrier-protein] hydrolase, EC 3.1.2.21
   H2O + Dodecanoyl-ACP => H+ + ACP + ddca  (cytosol)
   Genes: SGB_006__k141_6184_4 or SGB_006__k141_8235_1

5. (3R)-3-Hydroxybutanoyl-[acyl-carrier-protein] hydro-lyase, EC 4.2.1.59
   (R)-3-Hydroxybutanoyl-[acyl-carrier protein] => H2O + But-2-enoyl-[acyl-carrier protein]  (cytosol)
   Genes: SGB_006__k141_27592_3 or SGB_006__k141_45597_4 or SGB_006__k141_5325_1

6. Butyryl-[acyl-carrier protein]:malonyl-CoA C-acyltransferase(decarboxylating, oxoacyl- and enoyl-reducing), EC 2.3.1.85, 2.3.1.86
   H+ + NADH + But-2-enoyl-[acyl-carrier protein] => NAD + Butyryl-ACP  (cytosol)
   Genes: SGB_006__k141_14574_10 or SGB_006__k141_26827_2 or SGB_006__k141_30010_7 or SGB_006__k141_45418_13 or SGB_006__k141_46508_5

7. butyryl-[acyl-carrier protein]:malonyl-[acyl-carrier-protein] C-acyltransferase (decarboxylating), EC 2.3.1.179, 2.3.1.41
   H+ + Butyryl-ACP + Malonyl-acyl-carrierprotein- => CO2 + 3-Oxohexanoyl-[acp] + ACP  (cytosol)
   Genes: SGB_006__k141_13347_2 or SGB_006__k141_14574_10 or SGB_006__k141_26827_2 or SGB_006__k141_29131_1 or SGB_006__k141_30010_7 or SGB_006__k141_38698_2 or SGB_006__k141_39904_1 or SGB_006__k141_45418_13 or SGB_006__k141_46508_5 or SGB_006__k141_48981_3

8. (3R)-3-Hydroxyhexanoyl-[acyl-carrier-protein]:NADP+ oxidoreductase, EC 2.3.1.85, 2.3.1.86
   NADP + D-3-Hydroxyhexanoyl-[acp] <=> H+ + NADPH + 3-Oxohexanoyl-[acp]  (cytosol)
   Genes: SGB_006__k141_14574_10 or SGB_006__k141_26827_2 or SGB_006__k141_29131_2 or SGB_006__k141_30010_7 or SGB_006__k141_45418_13 or SGB_006__k141_46508_5 or SGB_006__k141_48981_1

9. 3-hydroxyacyl-[acyl-carrier-protein] dehydratase (n-C4:0), EC 4.2.1.59
   (R)-3-Hydroxyacyl-[acyl-carrier protein] <=> H2O + But-2-enoyl-[acyl-carrier protein]  (cytosol)
   Genes: SGB_006__k141_27592_3 or SGB_006__k141_45597_4 or SGB_006__k141_5325_1

10. (3R)-3-Hydroxybutanoyl-[acyl-carrier-protein] hydro-lyase, EC 2.3.1.85, 2.3.1.86
   D-3-Hydroxyhexanoyl-[acp] <=> H2O + (2E)-Hexenoyl-[acp]  (cytosol)
   Genes: SGB_006__k141_14574_10 or SGB_006__k141_26827_2 or SGB_006__k141_27592_3 or SGB_006__k141_30010_7 or SGB_006__k141_45418_13 or SGB_006__k141_45597_4 or SGB_006__k141_46508_5 or SGB_006__k141_5325_1

11. Hexanoyl-[acyl-carrier protein]:malonyl-CoA C-acyltransferase(decarboxylating, oxoacyl- and enoyl-reducing), EC 2.3.1.85, 2.3.1.86
   H+ + NADH + (2E)-Hexenoyl-[acp] => NAD + Hexanoyl-ACP  (cytosol)
   Genes: SGB_006__k141_14574_10 or SGB_006__k141_26827_2 or SGB_006__k141_30010_7 or SGB_006__k141_45418_13 or SGB_006__k141_46508_5

12. hexanoyl-[acyl-carrier protein]:malonyl-[acyl-carrier-protein] C-acyltransferase (decarboxylating), EC 2.3.1.179, 2.3.1.41
   H+ + Hexanoyl-ACP + Malonyl-acyl-carrierprotein- => CO2 + 3-oxooctanoyl-acp + ACP  (cytosol)
   Genes: SGB_006__k141_13347_2 or SGB_006__k141_14574_10 or SGB_006__k141_26827_2 or SGB_006__k141_29131_1 or SGB_006__k141_30010_7 or SGB_006__k141_38698_2 or SGB_006__k141_39904_1 or SGB_006__k141_45418_13 or SGB_006__k141_46508_5 or SGB_006__k141_48981_3

13. (3R)-3-Hydroxyoctanoyl-[acyl-carrier-protein]:NADP+ oxidoreductase, EC 2.3.1.85, 2.3.1.86
   NADP + (R)-3-Hydroxyoctanoyl-[acyl-carrier protein] <=> H+ + NADPH + 3-oxooctanoyl-acp  (cytosol)
   Genes: SGB_006__k141_14574_10 or SGB_006__k141_26827_2 or SGB_006__k141_29131_2 or SGB_006__k141_30010_7 or SGB_006__k141_45418_13 or SGB_006__k141_46508_5 or SGB_006__k141_48981_1

14. (3R)-3-Hydroxypalmitoyl-[acyl-carrier-protein] hydro-lyase, EC 2.3.1.85, 2.3.1.86
   R-3-hydroxypalmitoyl-acyl-carrierprotein- <=> H2O + (2E)-Hexadecenoyl-[acp]  (cytosol)
   Genes: SGB_006__k141_14574_10 or SGB_006__k141_26827_2 or SGB_006__k141_27592_3 or SGB_006__k141_30010_7 or SGB_006__k141_45418_13 or SGB_006__k141_45597_4 or SGB_006__k141_46508_5 or SGB_006__k141_5325_1

15. Hexadecanoyl-[acyl-carrier protein]:malonyl-CoA C-acyltransferase(decarboxylating, oxoacyl- and enoyl-reducing), EC 2.3.1.85, 2.3.1.86
   H+ + NADH + (2E)-Hexadecenoyl-[acp] => NAD + hexadecanoyl-acp  (cytosol)
   Genes: SGB_006__k141_14574_10 or SGB_006__k141_26827_2 or SGB_006__k141_30010_7 or SGB_006__k141_45418_13 or SGB_006__k141_46508_5

16. trans hexadecenoyl-[acp] reductase, EC 1.3.1.9
   H+ + NADH + (2E)-Hexadecenoyl-[acp] => NAD + Palmitoyl-ACP  (cytosol)

17. 3-oxoacyl-[acyl-carrier-protein] synthase (n-C18:0), EC 2.3.1.179, 2.3.1.41
   H+ + Malonyl-acyl-carrierprotein- + Palmitoyl-ACP => CO2 + ACP + 3-Oxooctadecanoyl-[acyl-carrier protein]  (cytosol)
   Genes: SGB_006__k141_29131_1 or SGB_006__k141_39904_1 or SGB_006__k141_48981_3

18. 3-oxoacyl-[acyl-carrier-protein] reductase (n-C18:0), EC 1.1.1.100
   H+ + NADPH + 3-Oxooctadecanoyl-[acyl-carrier protein] <=> NADP + R-3-Hydroxyoctadecanoyl-acyl-carrierprotein-  (cytosol)
   Genes: SGB_006__k141_29131_2 or SGB_006__k141_48981_1

19. 3-hydroxyacyl-[acyl-carrier-protein] dehydratase (n-C18:0), EC 4.2.1.59
   R-3-Hydroxyoctadecanoyl-acyl-carrierprotein- => H2O + trans-octadec-2-enoyl-[acyl-carrier protein]  (cytosol)
   Genes: SGB_006__k141_27592_3 or SGB_006__k141_45597_4 or SGB_006__k141_5325_1

20. (3R)-3-Hydroxybutanoyl-[acyl-carrier-protein] hydro-lyase, EC 2.3.1.85, 2.3.1.86
   (R)-3-Hydroxyoctanoyl-[acyl-carrier protein] => H2O + (2E)-Octenoyl-[acp]  (cytosol)
   Genes: SGB_006__k141_14574_10 or SGB_006__k141_26827_2 or SGB_006__k141_27592_3 or SGB_006__k141_30010_7 or SGB_006__k141_45418_13 or SGB_006__k141_45597_4 or SGB_006__k141_46508_5 or SGB_006__k141_5325_1

21. Octanoyl-[acyl-carrier protein]:malonyl-CoA C-acyltransferase(decarboxylating, oxoacyl- and enoyl-reducing), EC 2.3.1.85, 2.3.1.86
   H+ + NADH + (2E)-Octenoyl-[acp] => NAD + Octanoyl-ACP  (cytosol)
   Genes: SGB_006__k141_14574_10 or SGB_006__k141_26827_2 or SGB_006__k141_30010_7 or SGB_006__k141_45418_13 or SGB_006__k141_46508_5

22. Octanoyl-[acyl-carrier protein]:malonyl-[acyl-carrier-protein] C-acyltransferase (decarboxylating), EC 2.3.1.179, 2.3.1.41
   H+ + Octanoyl-ACP + Malonyl-acyl-carrierprotein- => CO2 + 3-oxodecanoyl-acp + ACP  (cytosol)
   Genes: SGB_006__k141_13347_2 or SGB_006__k141_14574_10 or SGB_006__k141_26827_2 or SGB_006__k141_29131_1 or SGB_006__k141_30010_7 or SGB_006__k141_38698_2 or SGB_006__k141_39904_1 or SGB_006__k141_45418_13 or SGB_006__k141_46508_5 or SGB_006__k141_48981_3

23. (3R)-3-Hydroxydecanoyl-[acyl-carrier-protein]:NADP+ oxidoreductase, EC 2.3.1.85, 2.3.1.86
   H+ + NADPH + 3-oxodecanoyl-acp => NADP + (R)-3-Hydroxydecanoyl-[acyl-carrier protein]  (cytosol)
   Genes: SGB_006__k141_14574_10 or SGB_006__k141_26827_2 or SGB_006__k141_29131_2 or SGB_006__k141_30010_7 or SGB_006__k141_45418_13 or SGB_006__k141_46508_5 or SGB_006__k141_48981_1

24. (3R)-3-Hydroxybutanoyl-[acyl-carrier-protein] hydro-lyase, EC 2.3.1.85, 2.3.1.86
   (R)-3-Hydroxydecanoyl-[acyl-carrier protein] <=> H2O + (2E)-Decenoyl-[acp]  (cytosol)
   Genes: SGB_006__k141_14574_10 or SGB_006__k141_26827_2 or SGB_006__k141_27592_3 or SGB_006__k141_30010_7 or SGB_006__k141_45418_13 or SGB_006__k141_45597_4 or SGB_006__k141_46508_5 or SGB_006__k141_5325_1

25. Decanoyl-[acyl-carrier protein]:malonyl-CoA C-acyltransferase(decarboxylating, oxoacyl- and enoyl-reducing), EC 2.3.1.85, 2.3.1.86
   H+ + NADH + (2E)-Decenoyl-[acp] => NAD + Decanoyl-ACP  (cytosol)
   Genes: SGB_006__k141_14574_10 or SGB_006__k141_26827_2 or SGB_006__k141_30010_7 or SGB_006__k141_45418_13 or SGB_006__k141_46508_5

26. Decanoyl-[acyl-carrier protein]:malonyl-[acyl-carrier-protein] C-acyltransferase (decarboxylating), EC 2.3.1.179, 2.3.1.41
   H+ + Decanoyl-ACP + Malonyl-acyl-carrierprotein- => CO2 + 3-oxododecanoyl-acp + ACP  (cytosol)
   Genes: SGB_006__k141_13347_2 or SGB_006__k141_14574_10 or SGB_006__k141_26827_2 or SGB_006__k141_29131_1 or SGB_006__k141_30010_7 or SGB_006__k141_38698_2 or SGB_006__k141_39904_1 or SGB_006__k141_45418_13 or SGB_006__k141_46508_5 or SGB_006__k141_48981_3

27. (3R)-3-Hydroxydodecanoyl-[acyl-carrier-protein]:NADP+ oxidoreductase, EC 2.3.1.85, 2.3.1.86
   NADP + D-3-Hydroxydodecanoyl-[acp] <=> H+ + NADPH + 3-oxododecanoyl-acp  (cytosol)
   Genes: SGB_006__k141_14574_10 or SGB_006__k141_26827_2 or SGB_006__k141_29131_2 or SGB_006__k141_30010_7 or SGB_006__k141_45418_13 or SGB_006__k141_46508_5 or SGB_006__k141_48981_1

28. fatty-acyl-ACP hydrolase, EC 3.1.2.14
   H2O + Decanoyl-ACP => H+ + ACP + Decanoate  (cytosol)

29. fatty-acyl-ACP hydrolase, EC 3.1.2.14
   H2O + Octanoyl-ACP => H+ + ACP + octanoate  (cytosol)

30. (3R)-3-Hydroxypalmitoyl-[acyl-carrier-protein] hydro-lyase, EC 2.3.1.85, 2.3.1.86
   HMA <=> H2O + (2E)-Tetradecenoyl-[acp]  (cytosol)
   Genes: SGB_006__k141_14574_10 or SGB_006__k141_26827_2 or SGB_006__k141_27592_3 or SGB_006__k141_30010_7 or SGB_006__k141_45418_13 or SGB_006__k141_45597_4 or SGB_006__k141_46508_5 or SGB_006__k141_5325_1

31. Tetradecanoyl-[acyl-carrier protein]:malonyl-CoA C-acyltransferase(decarboxylating, oxoacyl- and enoyl-reducing), EC 2.3.1.85, 2.3.1.86
   H+ + NADH + (2E)-Tetradecenoyl-[acp] => NAD + Myristoyl-ACP  (cytosol)
   Genes: SGB_006__k141_14574_10 or SGB_006__k141_26827_2 or SGB_006__k141_30010_7 or SGB_006__k141_45418_13 or SGB_006__k141_46508_5

32. Tetradecanoyl-[acyl-carrier protein]:malonyl-[acyl-carrier-protein] C-acyltransferase (decarboxylating), EC 2.3.1.179, 2.3.1.41
   H+ + Myristoyl-ACP + Malonyl-acyl-carrierprotein- => CO2 + 3-oxohexadecanoyl-acp + ACP  (cytosol)
   Genes: SGB_006__k141_13347_2 or SGB_006__k141_14574_10 or SGB_006__k141_26827_2 or SGB_006__k141_29131_1 or SGB_006__k141_30010_7 or SGB_006__k141_38698_2 or SGB_006__k141_39904_1 or SGB_006__k141_45418_13 or SGB_006__k141_46508_5 or SGB_006__k141_48981_3

33. (3R)-3-Hydroxypalmitoyl-[acyl-carrier-protein]:NADP+ oxidoreductase, EC 2.3.1.85, 2.3.1.86
   NADP + R-3-hydroxypalmitoyl-acyl-carrierprotein- <=> H+ + NADPH + 3-oxohexadecanoyl-acp  (cytosol)
   Genes: SGB_006__k141_14574_10 or SGB_006__k141_26827_2 or SGB_006__k141_29131_2 or SGB_006__k141_30010_7 or SGB_006__k141_45418_13 or SGB_006__k141_46508_5 or SGB_006__k141_48981_1

34. fatty-acyl-ACP hydrolase, EC 3.1.2.14
   H2O + Myristoyl-ACP => H+ + ACP + Myristic acid  (cytosol)

35. (3R)-3-Hydroxybutanoyl-[acyl-carrier protein]:NADP+ oxidoreductase, EC 2.3.1.85, 2.3.1.86
   NADP + (R)-3-Hydroxybutanoyl-[acyl-carrier protein] <=> H+ + NADPH + Acetoacetyl-ACP  (cytosol)
   Genes: SGB_006__k141_14574_10 or SGB_006__k141_26827_2 or SGB_006__k141_29131_2 or SGB_006__k141_30010_7 or SGB_006__k141_45418_13 or SGB_006__k141_46508_5 or SGB_006__k141_48981_1

36. Acyl-[acyl-carrier-protein]:malonyl-[acyl-carrier-protein] C-acyltransferase (decarboxylating), EC 2.3.1.179, 2.3.1.41
   H+ + Malonyl-acyl-carrierprotein- + Acetyl-ACP => CO2 + Acetoacetyl-ACP + ACP  (cytosol)
   Genes: SGB_006__k141_13347_2 or SGB_006__k141_14574_10 or SGB_006__k141_26827_2 or SGB_006__k141_29131_1 or SGB_006__k141_30010_7 or SGB_006__k141_38698_2 or SGB_006__k141_39904_1 or SGB_006__k141_45418_13 or SGB_006__k141_46508_5 or SGB_006__k141_48981_3

37. 4-methyl-3-oxo-hexanoyl-ACP:NADP+ oxidoreductase, EC 1.1.1.100
   H+ + NADPH + 4-methyl-3-oxo-hexanoyl-ACP <=> NADP + 4-methyl-3-hydroxy-hexanoyl-ACP  (cytosol)
   Genes: SGB_006__k141_29131_2 or SGB_006__k141_48981_1

38. 6-methyl-3-oxo-octanoyl-ACP:NADP+ oxidoreductase, EC 1.1.1.100
   H+ + NADPH + 6-methyl-3-oxo-octanoyl-ACP <=> NADP + 6-methyl-3-hydroxy-octanoyl-ACP  (cytosol)
   Genes: SGB_006__k141_29131_2 or SGB_006__k141_48981_1

39. 8-methyl-3-oxo-decanoyl-ACP:NADP+ oxidoreductase, EC 1.1.1.100
   H+ + NADPH + 8-methyl-3-oxo-decanoyl-ACP <=> NADP + 8-methyl-3-hydroxy-decanoyl-ACP  (cytosol)
   Genes: SGB_006__k141_29131_2 or SGB_006__k141_48981_1

40. 10-methyl-3-oxo-dodecanoyl-ACP:NADP+ oxidoreductase, EC 1.1.1.100
   H+ + NADPH + 10-methyl-3-oxo-dodecanoyl-ACP <=> NADP + 10-methyl-3-hydroxy-dodecanoyl-ACP  (cytosol)
   Genes: SGB_006__k141_29131_2 or SGB_006__k141_48981_1

41. 12-methyl-3-oxo-tetra-decanoyl-ACP:NADP+ oxidoreductase, EC 1.1.1.100
   H+ + NADPH + 12-methyl-3-oxo-tetra-decanoyl-ACP <=> NADP + 12-methyl-3-hydroxy-tetra-decanoyl-ACP  (cytosol)
   Genes: SGB_006__k141_29131_2 or SGB_006__k141_48981_1

42. 14-methyl-3-oxo-hexa-decanoyl-ACP:NADP+ oxidoreductase, EC 1.1.1.100
   H+ + NADPH + 14-methyl-3-oxo-hexa-decanoyl-ACP <=> NADP + 14-methyl-3-hydroxy-hexa-decanoyl-ACP  (cytosol)
   Genes: SGB_006__k141_29131_2 or SGB_006__k141_48981_1

43. 5-methyl-3-oxo-hexanoyl-ACP:NADP+ oxidoreductase, EC 1.1.1.100
   H+ + NADPH + 5-methyl-3-oxo-hexanoyl-ACP <=> NADP + 5-methyl-3-hydroxy-hexanoyl-ACP  (cytosol)
   Genes: SGB_006__k141_29131_2 or SGB_006__k141_48981_1

44. 7-methyl-3-oxo-octanoyl-ACP:NADP+ oxidoreductase, EC 1.1.1.100
   H+ + NADPH + 7-methyl-3-oxo-octanoyl-ACP <=> NADP + 7-methyl-3-hydroxy-octanoyl-ACP  (cytosol)
   Genes: SGB_006__k141_29131_2 or SGB_006__k141_48981_1

45. 9-methyl-3-oxo-decanoyl-ACP:NADP+ oxidoreductase, EC 1.1.1.100
   H+ + NADPH + 9-methyl-3-oxo-decanoyl-ACP <=> NADP + 9-methyl-3-hydroxy-decanoyl-ACP  (cytosol)
   Genes: SGB_006__k141_29131_2 or SGB_006__k141_48981_1

46. 11-methyl-3-oxo-dodecanoyl-ACP:NADP+ oxidoreductase, EC 1.1.1.100
   H+ + NADPH + 11-methyl-3-oxo-dodecanoyl-ACP <=> NADP + 11-methyl-3-hydroxy-dodecanoyl-ACP  (cytosol)
   Genes: SGB_006__k141_29131_2 or SGB_006__k141_48981_1

47. 13-methyl-3-oxo-tetra-decanoyl-ACP:NADP+ oxidoreductase, EC 1.1.1.100
   H+ + NADPH + 13-methyl-3-oxo-tetra-decanoyl-ACP <=> NADP + 13-methyl-3-hydroxy-tetra-decanoyl-ACP  (cytosol)
   Genes: SGB_006__k141_29131_2 or SGB_006__k141_48981_1

48. 15-methyl-3-oxo-hexa-decanoyl-ACP:NADP+ oxidoreductase, EC 1.1.1.100
   H+ + NADPH + 15-methyl-3-oxo-hexa-decanoyl-ACP <=> NADP + 15-methyl-3-hydroxy-hexa-decanoyl-ACP  (cytosol)
   Genes: SGB_006__k141_29131_2 or SGB_006__k141_48981_1

49. 4-methyl-3-oxo-pentanoyl-ACP:NADP+ oxidoreductase, EC 1.1.1.100
   H+ + NADPH + 4-methyl-3-oxo-pentanoyl-ACP <=> NADP + 4-methyl-3-hydroxy-pentanoyl-ACP  (cytosol)
   Genes: SGB_006__k141_29131_2 or SGB_006__k141_48981_1

50. 6-methyl-3-oxo-heptanoyl-ACP:NADP+ oxidoreductase, EC 1.1.1.100
   H+ + NADPH + 6-methyl-3-oxo-heptanoyl-ACP <=> NADP + 6-methyl-3-hydroxy-heptanoyl-ACP  (cytosol)
   Genes: SGB_006__k141_29131_2 or SGB_006__k141_48981_1

51. 8-methyl-3-oxo-nonanoyl-ACP:NADP+ oxidoreductase, EC 1.1.1.100
   H+ + NADPH + 8-methyl-3-oxo-nonanoyl-ACP <=> NADP + 8-methyl-3-hydroxy-nonanoyl-ACP  (cytosol)
   Genes: SGB_006__k141_29131_2 or SGB_006__k141_48981_1

52. 10-methyl-3-oxo-undecanoyl-ACP:NADP+ oxidoreductase, EC 1.1.1.100
   H+ + NADPH + 10-methyl-3-oxo-undecanoyl-ACP <=> NADP + 10-methyl-3-hydroxy-undecanoyl-ACP  (cytosol)
   Genes: SGB_006__k141_29131_2 or SGB_006__k141_48981_1

53. 12-methyl-3-oxo-tridecanoyl-ACP:NADP+ oxidoreductase, EC 1.1.1.100
   H+ + NADPH + 12-methyl-3-oxo-tridecanoyl-ACP <=> NADP + 12-methyl-3-hydroxy-tridecanoyl-ACP  (cytosol)
   Genes: SGB_006__k141_29131_2 or SGB_006__k141_48981_1

54. 14-methyl-3-oxo-pentadecanoyl-ACP:NADP+ oxidoreductase, EC 1.1.1.100
   H+ + NADPH + 14-methyl-3-oxo-pentadecanoyl-ACP <=> NADP + 14-methyl-3-hydroxy-pentadecanoyl-ACP  (cytosol)
   Genes: SGB_006__k141_29131_2 or SGB_006__k141_48981_1

55. 3-Hydroxyoctodecanoyl-ACP:NADP+ oxidoreductase, EC 1.1.1.100
   H+ + NADPH + 3-Oxooctodecanoyl-ACP <=> NADP + 3-Hydroxyoctodecanoyl-ACP  (cytosol)
   Genes: SGB_006__k141_29131_2 or SGB_006__k141_48981_1

56. acyl-[acyl-carrier-protein]:NAD+ oxidoreductase, EC 1.3.1.9
   H+ + NADH + trans-2,3-Dehydroacyl-[acyl-carrier protein] => NAD + Acyl-[acyl-carrier protein]  (cytosol)

57. (3R)-3-Hydroxypalmitoyl-[acyl-carrier protein] hydro-lyase, EC 4.2.1.59
   R-3-hydroxypalmitoyl-acyl-carrierprotein- <=> H2O + 2-Hexadecenoyl-[acyl-carrier protein]  (cytosol)
   Genes: SGB_006__k141_27592_3 or SGB_006__k141_45597_4 or SGB_006__k141_5325_1

58. rxn07579, EC 1.3.1.9
   H+ + NADH + (2E)-Octadecenoyl-[acp] => NAD + Stearoyl-[acyl-carrier protein]  (cytosol)

59. RXN-9548, EC 3.1.2.14
   H2O + Stearoyl-[acyl-carrier protein] => H+ + ACP + ocdca  (cytosol)

60. 3-oxoacyl-[acyl-carrier-protein] synthase (n-C12:1), EC 2.3.1.179, 2.3.1.41
   H+ + Malonyl-acyl-carrierprotein- + cis-dec-3-enoyl-[acyl-carrier protein] => CO2 + ACP + 3-oxo-cis-dodec-5-enoyl-[acyl-carrier protein]  (cytosol)
   Genes: SGB_006__k141_29131_1 or SGB_006__k141_39904_1 or SGB_006__k141_48981_3

61. 3-oxoacyl-[acyl-carrier-protein] reductase (n-C12:1), EC 1.1.1.100
   H+ + NADPH + 3-oxo-cis-dodec-5-enoyl-[acyl-carrier protein] <=> NADP + (R)-3-hydroxy-cis-dodec-5-enoyl-[acyl-carrier protein]  (cytosol)
   Genes: SGB_006__k141_29131_2 or SGB_006__k141_48981_1

62. 3-hydroxyacyl-[acyl-carrier-protein] dehydratase (n-C12:1), EC 4.2.1.59
   (R)-3-hydroxy-cis-dodec-5-enoyl-[acyl-carrier protein] => H2O + trans-3-cis-5-dodecenoyl-[acyl-carrier protein]  (cytosol)
   Genes: SGB_006__k141_27592_3 or SGB_006__k141_45597_4 or SGB_006__k141_5325_1

63. enoyl-[acyl-carrier-protein] reductase (NADH) (n-C12:1), EC 1.3.1.9
   H+ + NADH + trans-3-cis-5-dodecenoyl-[acyl-carrier protein] <=> NAD + cis-dodec-5-enoyl-[acyl-carrier protein]  (cytosol)

64. 3-oxoacyl-[acyl-carrier-protein] synthase (n-C14:1), EC 2.3.1.179, 2.3.1.41
   H+ + Malonyl-acyl-carrierprotein- + cis-dodec-5-enoyl-[acyl-carrier protein] => CO2 + ACP + 3-oxo-cis-myristol-7-eoyl-[acyl-carrier protein]  (cytosol)
   Genes: SGB_006__k141_29131_1 or SGB_006__k141_39904_1 or SGB_006__k141_48981_3

65. 3-oxoacyl-[acyl-carrier-protein] reductase (n-C14:1), EC 1.1.1.100
   H+ + NADPH + 3-oxo-cis-myristol-7-eoyl-[acyl-carrier protein] <=> NADP + (R)-3-hydroxy-cis-myristol-7-eoyl-[acyl-carrier protein]  (cytosol)
   Genes: SGB_006__k141_29131_2 or SGB_006__k141_48981_1

66. 3-hydroxyacyl-[acyl-carrier-protein] dehydratase (n-C14:1), EC 4.2.1.59
   (R)-3-hydroxy-cis-myristol-7-eoyl-[acyl-carrier protein] => H2O + trans-3-cis-7-myristoleoyl-[acyl-carrier protein]  (cytosol)
   Genes: SGB_006__k141_27592_3 or SGB_006__k141_45597_4 or SGB_006__k141_5325_1

67. enoyl-[acyl-carrier-protein] reductase (NADH) (n-C14:1), EC 1.3.1.9
   H+ + NADH + trans-3-cis-7-myristoleoyl-[acyl-carrier protein] <=> NAD + Tetradecenoyl-ACP  (cytosol)

68. 3-oxoacyl-[acyl-carrier-protein] synthase (n-C16:1), EC 2.3.1.179, 2.3.1.41
   H+ + Malonyl-acyl-carrierprotein- + Tetradecenoyl-ACP => CO2 + ACP + 3-oxo-cis-palm-9-eoyl-[acyl-carrier protein]  (cytosol)
   Genes: SGB_006__k141_29131_1 or SGB_006__k141_39904_1 or SGB_006__k141_48981_3

69. 3-oxoacyl-[acyl-carrier-protein] reductase (n-C16:1), EC 1.1.1.100
   H+ + NADPH + 3-oxo-cis-palm-9-eoyl-[acyl-carrier protein] <=> NADP + (R)-3-hydroxy-cis-palm-9-eoyl-[acyl-carrier protein]  (cytosol)
   Genes: SGB_006__k141_29131_2 or SGB_006__k141_48981_1

70. 3-hydroxyacyl-[acyl-carrier-protein] dehydratase (n-C16:1), EC 4.2.1.59
   (R)-3-hydroxy-cis-palm-9-eoyl-[acyl-carrier protein] => H2O + trans-3-cis-9-palmitoleoyl-[acyl-carrier protein]  (cytosol)
   Genes: SGB_006__k141_27592_3 or SGB_006__k141_45597_4 or SGB_006__k141_5325_1

71. enoyl-[acyl-carrier-protein] reductase (NADH) (n-C16:1), EC 1.3.1.9
   H+ + NADH + trans-3-cis-9-palmitoleoyl-[acyl-carrier protein] <=> NAD + Hexadecenoyl-ACP  (cytosol)

72. 3-oxoacyl-[acyl-carrier-protein] synthase (n-C18:1), EC 2.3.1.179, 2.3.1.41
   H+ + Malonyl-acyl-carrierprotein- + Hexadecenoyl-ACP => CO2 + ACP + 3-oxo-cis-vacc-11-enoyl-[acyl-carrier protein]  (cytosol)
   Genes: SGB_006__k141_29131_1 or SGB_006__k141_39904_1 or SGB_006__k141_48981_3

73. 3-oxoacyl-[acyl-carrier-protein] reductase (n-C18:1), EC 1.1.1.100
   H+ + NADPH + 3-oxo-cis-vacc-11-enoyl-[acyl-carrier protein] <=> NADP + (R)-3-hydroxy-cis-vacc-11-enoyl-[acyl-carrier protein]  (cytosol)
   Genes: SGB_006__k141_29131_2 or SGB_006__k141_48981_1

74. 3-hydroxyacyl-[acyl-carrier-protein] dehydratase (n-C18:1), EC 4.2.1.59
   (R)-3-hydroxy-cis-vacc-11-enoyl-[acyl-carrier protein] => H2O + trans-3-cis-11-vacceoyl-[acyl-carrier protein]  (cytosol)
   Genes: SGB_006__k141_27592_3 or SGB_006__k141_45597_4 or SGB_006__k141_5325_1

75. enoyl-[acyl-carrier-protein] reductase (NADH) (n-C18:1), EC 1.3.1.9
   H+ + NADH + trans-3-cis-11-vacceoyl-[acyl-carrier protein] <=> NAD + Octadecenoyl-ACP  (cytosol)

76. fatty-acyl-ACP hydrolase, EC 3.1.2.14
   H2O + Octadecanoyl-ACP => H+ + ACP + ocdca  (cytosol)

77. b-ketoacyl synthetase (Iso-C14:0), EC 2.3.1.179, 2.3.1.41
   12 H+ + 8 NADPH + 4 Malonyl-acyl-carrierprotein- + Iso-C6:0 ACP => 4 H2O + 4 CO2 + 8 NADP + 4 ACP + Iso-C14:0 ACP  (cytosol)
   Genes: SGB_006__k141_29131_1 or SGB_006__k141_39904_1 or SGB_006__k141_48981_3

78. b-ketoacyl synthetase (Iso-C15:0), EC 2.3.1.179, 2.3.1.41
   12 H+ + 8 NADPH + 4 Malonyl-acyl-carrierprotein- + Iso-C7:0 ACP => 4 H2O + 4 CO2 + 8 NADP + 4 ACP + iso-C15:0 ACP  (cytosol)
   Genes: SGB_006__k141_29131_1 or SGB_006__k141_39904_1 or SGB_006__k141_48981_3

79. b-ketoacyl synthetase (C15:0), EC 2.3.1.179, 2.3.1.41
   15 H+ + 10 NADPH + 5 Malonyl-acyl-carrierprotein- + Fatty Acid (n-C5:0 ACP) => 5 H2O + 5 CO2 + 10 NADP + 5 ACP + pentadecanoyl-ACP (n-C15:0ACP)  (cytosol)
   Genes: SGB_006__k141_29131_1 or SGB_006__k141_39904_1 or SGB_006__k141_48981_3

80. b-ketoacyl synthetase (Iso-C16:0), EC 2.3.1.179, 2.3.1.41
   15 H+ + 10 NADPH + 5 Malonyl-acyl-carrierprotein- + Iso-C6:0 ACP => 5 H2O + 5 CO2 + 10 NADP + 5 ACP + Iso-C16:0 ACP  (cytosol)
   Genes: SGB_006__k141_29131_1 or SGB_006__k141_39904_1 or SGB_006__k141_48981_3

81. b-ketoacyl synthetase (C17:0), EC 2.3.1.179, 2.3.1.41
   18 H+ + 12 NADPH + 6 Malonyl-acyl-carrierprotein- + Fatty Acid (n-C5:0 ACP) => 6 H2O + 6 CO2 + 12 NADP + 6 ACP + heptadecanoyl-ACP (n-C17:0ACP)  (cytosol)
   Genes: SGB_006__k141_29131_1 or SGB_006__k141_39904_1 or SGB_006__k141_48981_3

Subsystem: palmitoleate biosynthesis I (from (5Z)-dodec-5-enoate)